One subsystem of AGORA2 Escherichia coli CB7326, a genome-scale metabolic model of Escherichia coli CB7326, version 2.01: 11 reactions and 19 genes.

reaction | equation | compartment | EC | gene rule | PMID
S-Alkyl-L-cysteine S-oxide alkyl-sulfenate-lyase | S-Alkyl-L-cysteine S-oxide ⇌ 2-aminoacrylic acid + Alkyl sulfenate | cytosol | - | WP_001302355.1 or ECCB7326_RS20015 | -
thiol-containing-reductant:hydroperoxide oxidoreductase | 2 Aryl thiol + Hydroperoxide ⇌ Water + alcohol + Oxidized thiol-containing reductant (R-S-S-R) | cytosol | - | WP_001068682.1 or WP_000152320.1 | -
S-Methyl-3-phospho-1-thio-D-glycerate phosphohydrolase | Water + S-Methyl-3-phospho-1-thio-D-glycerate ⇌ proton + S-Methyl-1-thio-D-glycerate + hydrogenphosphate | cytosol | - | WP_000032691.1 or ECCB7326_RS21805 | -
Sulfate adenyltransferase | ATP + GTP + Water + sulfate → 5-adenylyl sulfate(2-) + GDP + hydrogenphosphate + Diphosphate | cytosol | 2.7.7.4 | (ECCB7326_RS18560 or WP_000372111.1) and ECCB7326_RS18555 | -
Taurine dioxygenase | 2-Oxoglutarate + O2 + Taurine → Aminoacetaldehyde + Carbon dioxide + proton + Sulfite + Succinate | cytosol | 1.14.11.17 | ECCB7326_RS02115 | -
sulfite reductase (NADPH2) | 5 proton + 3 Nicotinamide adenine dinucleotide phosphate - reduced + Sulfite → 3 Water + Hydrogen sulfide + 3 Nicotinamide adenine dinucleotide phosphate | cytosol | 1.8.1.2 | 1005559.3.3513_14.peg or 1005559.3.3514_15.peg | -
Thiosulfate thiol sulfurtransferase | 2 Reduced glutathione + thiosulfate(2-) ⇌ Oxidized glutathione + Hydrogen sulfide + Sulfite | cytosol | - | WP_000144581.1 | -
Thiosulfate Sulfurtransferase | hydrogen cyanide + thiosulfate(2-) ⇌ proton + Sulfite + thiocyanate | cytosol | 2.8.1.1 | ECCB7326_RS22015 | -
FMN-dependent monooxygenase taurine | Reduced FMN + O2 + Taurine → Aminoacetaldehyde + FMN + Water + proton + Sulfite | cytosol | - | WP_000055981.1 or ECCB7326_RS05425 | -
AMP,sulfite:thioredoxin-disulfide oxidoreductase(adenosine-5-phosphosulfate-forming) | Water + Phosphoadenosine phosphosulfate + Reduced thioredoxin → AMP + 2 proton + hydrogenphosphate + Sulfite + Oxidized thioredoxin | cytosol | 1.8.4.10 | ECCB7326_RS18615 and unknown gene | -
Thioredoxin reductase (EC 1.8.1.9) | proton + Nicotinamide adenine dinucleotide phosphate - reduced + Oxidized thioredoxin ⇌ Nicotinamide adenine dinucleotide phosphate + Reduced thioredoxin | cytosol | 1.8.1.9 | WP_000537418.1 or ECCB7326_RS05195 | -

Genes: WP_001302355.1, ECCB7326_RS20015, WP_001068682.1, WP_000152320.1, WP_000032691.1, ECCB7326_RS21805, ECCB7326_RS18615, ECCB7326_RS18560, WP_000372111.1, ECCB7326_RS18555, 1005559.3.3513_14.peg, 1005559.3.3514_15.peg, ECCB7326_RS02115, WP_000055981.1, ECCB7326_RS05425, ECCB7326_RS22015, WP_000537418.1, ECCB7326_RS05195, WP_000144581.1

Subsystem: Sulfur metabolism